1600.0 (lanl/friendlyNets): Arginine and proline metabolism
Organism: Lactobacillus acetotolerans
4 reactions and 2 genes.
The model file names no subsystems; reactions are grouped by the subsystem or pathway that their identifiers have in BiGG, VMH, KEGG or MetaCyc, so a group may be only a fragment of its pathway.

1. Acetyl-CoA:L-glutamate N-acetyltransferase (rxn00192_c0), EC 2.3.1.1
   Acetyl-CoA + L-Glutamate => CoA + N-Acetyl-L-glutamate + H+  (cytosol)
   Genes: QJD73093.1

2. L-Proline:NADP+ 5-oxidoreductase (rxn00931_c0), EC 1.5.1.2
   NADP + L-Proline <=> 1-Pyrroline-5-carboxylate + NADPH + 2 H+  (cytosol)
   Genes: QJD72800.1

3. L-Proline:NAD+ 5-oxidoreductase (rxn00929_c0), EC 1.5.1.2
   NAD + L-Proline <=> NADH + 2 H+ + 1-Pyrroline-5-carboxylate  (cytosol)
   Genes: QJD72800.1

4. L-glutamate 5-semialdehyde dehydratase (spontaneous) (rxn02374_c0)
   L-Glutamate5-semialdehyde => H2O + H+ + 1-Pyrroline-5-carboxylate  (cytosol)